# Biosynthesis of amino acids - Variovorax sp. 38R
KEGG pathway vav01230
Organism: Variovorax sp. 38R (Prokaryotes > Bacteria > Betaproteobacteria > Variovorax)
Projected from a reference pathway through KEGG orthologs, so not all of it need apply to this organism.
Only part of this genome's gene assignments is listed here.
Class: Pathway map

## Lysine biosynthesis, succinyl-DAP pathway, aspartate => lysine (module M00016, complete in this genome)
1. L-Aspartate => 4-Phospho-L-aspartate. Reaction R00480.
2. 4-Phospho-L-aspartate => L-Aspartate 4-semialdehyde. L-Aspartate 4-semialdehyde + Orthophosphate + NADP+ <=> 4-Phospho-L-aspartate + NADPH + H+ (R02291, EC 1.2.1.11). Catalysed by aspartate-semialdehyde dehydrogenase: asd (IG196_06290).
3. L-Aspartate 4-semialdehyde => (2S,4S)-4-Hydroxy-2,3,4,5-tetrahydrodipicolinate. Reaction R10147.
4. (2S,4S)-4-Hydroxy-2,3,4,5-tetrahydrodipicolinate => 2,3,4,5-Tetrahydrodipicolinate. 2,3,4,5-Tetrahydrodipicolinate + NAD+ + H2O <=> (2S,4S)-4-Hydroxy-2,3,4,5-tetrahydrodipicolinate + NADH + H+ (R04198, EC 1.17.1.8). Catalysed by 4-hydroxy-tetrahydrodipicolinate reductase: dapB (IG196_01085). Alternatively: 2,3,4,5-Tetrahydrodipicolinate + NADP+ + H2O <=> (2S,4S)-4-Hydroxy-2,3,4,5-tetrahydrodipicolinate + NADPH + H+ (R04199, EC 1.17.1.8). Catalysed by 4-hydroxy-tetrahydrodipicolinate reductase: dapB.
5. 2,3,4,5-Tetrahydrodipicolinate => N-Succinyl-2-L-amino-6-oxoheptanedioate. Succinyl-CoA + 2,3,4,5-Tetrahydrodipicolinate + H2O <=> CoA + N-Succinyl-2-L-amino-6-oxoheptanedioate (R04365, EC 2.3.1.117). Catalysed by 2,3,4,5-tetrahydropyridine-2,6-dicarboxylate N-succinyltransferase: dapD (IG196_15410).
6. N-Succinyl-2-L-amino-6-oxoheptanedioate => N-Succinyl-LL-2,6-diaminoheptanedioate. N-Succinyl-LL-2,6-diaminoheptanedioate + 2-Oxoglutarate <=> N-Succinyl-2-L-amino-6-oxoheptanedioate + L-Glutamate (R04475, EC 2.6.1.17). Catalysed by acetylornithine/N-succinyldiaminopimelate aminotransferase: IG196_22395.
7. N-Succinyl-LL-2,6-diaminoheptanedioate => LL-2,6-Diaminoheptanedioate. Reaction R02734.
8. LL-2,6-Diaminoheptanedioate <=> meso-2,6-Diaminoheptanedioate (R02735, EC 5.1.1.7). Catalysed by diaminopimelate epimerase: dapF (IG196_02895).
9. meso-2,6-Diaminoheptanedioate => L-Lysine. meso-2,6-Diaminoheptanedioate <=> L-Lysine + CO2 (R00451, EC 4.1.1.20). Catalysed by diaminopimelate decarboxylase: lysA (IG196_04100).

## Valine/isoleucine biosynthesis, pyruvate => valine / 2-oxobutanoate => isoleucine (module M00019, complete in this genome)
1. Pyruvate => (S)-2-Acetolactate. (S)-2-Acetolactate + CO2 <=> 2 Pyruvate (R00226, EC 2.2.1.6). Catalysed by acetolactate synthase I/III small subunit: ilvN (IG196_16260).
2. (S)-2-Acetolactate <=> 3-Hydroxy-3-methyl-2-oxobutanoic acid (R05071, EC 1.1.1.86). Catalysed by ketol-acid reductoisomerase: ilvC (IG196_16255).
3. 3-Hydroxy-3-methyl-2-oxobutanoic acid => (R)-2,3-Dihydroxy-3-methylbutanoate. (R)-2,3-Dihydroxy-3-methylbutanoate + NADP+ <=> 3-Hydroxy-3-methyl-2-oxobutanoic acid + NADPH + H+ (R04440, EC 1.1.1.86). Catalysed by ketol-acid reductoisomerase: ilvC.
- Alternative to steps 2-3: (S)-2-Acetolactate => (R)-2,3-Dihydroxy-3-methylbutanoate. (R)-2,3-Dihydroxy-3-methylbutanoate + NADP+ <=> (S)-2-Acetolactate + NADPH + H+ (R04439, EC 1.1.1.86). Catalysed by ketol-acid reductoisomerase: ilvC.
4. (R)-2,3-Dihydroxy-3-methylbutanoate => 3-Methyl-2-oxobutanoic acid. Reaction R04441.
5. 3-Methyl-2-oxobutanoic acid <=> L-Valine. Reaction R01214.
6. New starting compound: 2-Oxobutanoate => (S)-2-Aceto-2-hydroxybutanoate. Pyruvate + 2-Oxobutanoate <=> (S)-2-Aceto-2-hydroxybutanoate + CO2 (R08648, EC 2.2.1.6). Catalysed by acetolactate synthase I/III small subunit: ilvN.
7. (S)-2-Aceto-2-hydroxybutanoate <=> (R)-3-Hydroxy-3-methyl-2-oxopentanoate (R05069, EC 1.1.1.86). Catalysed by ketol-acid reductoisomerase: ilvC.
8. (R)-3-Hydroxy-3-methyl-2-oxopentanoate => (R)-2,3-Dihydroxy-3-methylpentanoate. (R)-2,3-Dihydroxy-3-methylpentanoate + NADP+ <=> (R)-3-Hydroxy-3-methyl-2-oxopentanoate + NADPH + H+ (R05068, EC 1.1.1.86). Catalysed by ketol-acid reductoisomerase: ilvC.
9. (R)-2,3-Dihydroxy-3-methylpentanoate => (S)-3-Methyl-2-oxopentanoic acid. Reaction R05070.
10. (S)-3-Methyl-2-oxopentanoic acid <=> L-Isoleucine. Reaction R02199.

## Histidine biosynthesis, PRPP => histidine (module M00026, complete in this genome)
1. 5-Phospho-alpha-D-ribose 1-diphosphate => 1-(5-Phospho-D-ribosyl)-ATP. 1-(5-Phospho-D-ribosyl)-ATP + Diphosphate <=> ATP + 5-Phospho-alpha-D-ribose 1-diphosphate (R01071, EC 2.4.2.17). Catalysed by ATP phosphoribosyltransferase: IG196_04245.
2. 1-(5-Phospho-D-ribosyl)-ATP => Phosphoribosyl-AMP. Reaction R04035.
3. Phosphoribosyl-AMP => 5-(5-Phospho-D-ribosylaminoformimino)-1-(5-phosphoribosyl)-imidazole-4-carboxamide. Phosphoribosyl-AMP + H2O <=> 5-(5-Phospho-D-ribosylaminoformimino)-1-(5-phosphoribosyl)-imidazole-4-carboxamide (R04037, EC 3.5.4.19). Catalysed by phosphoribosyl-AMP cyclohydrolase: hisI (IG196_04315).
4. 5-(5-Phospho-D-ribosylaminoformimino)-1-(5-phosphoribosyl)-imidazole-4-carboxamide <=> N-(5'-Phospho-D-1'-ribulosylformimino)-5-amino-1-(5''-phospho-D-ribosyl)-4-imidazolecarboxamide (R04640, EC 5.3.1.16). Catalysed by phosphoribosylformimino-5-aminoimidazole carboxamide ribotide isomerase: hisA (IG196_04280).
5. N-(5'-Phospho-D-1'-ribulosylformimino)-5-amino-1-(5''-phospho-D-ribosyl)-4-imidazolecarboxamide => D-erythro-1-(Imidazol-4-yl)glycerol 3-phosphate. N-(5'-Phospho-D-1'-ribulosylformimino)-5-amino-1-(5''-phospho-D-ribosyl)-4-imidazolecarboxamide + L-Glutamine <=> D-erythro-1-(Imidazol-4-yl)glycerol 3-phosphate + 1-(5'-Phosphoribosyl)-5-amino-4-imidazolecarboxamide + L-Glutamate (R04558, EC 4.3.2.10). Catalysed by imidazole glycerol-phosphate synthase subunit HisF: hisF (IG196_04310); imidazole glycerol-phosphate synthase subunit HisH: hisH (IG196_04275).
6. D-erythro-1-(Imidazol-4-yl)glycerol 3-phosphate => 3-(Imidazol-4-yl)-2-oxopropyl phosphate. D-erythro-1-(Imidazol-4-yl)glycerol 3-phosphate <=> 3-(Imidazol-4-yl)-2-oxopropyl phosphate + H2O (R03457, EC 4.2.1.19). Catalysed by imidazoleglycerol-phosphate dehydratase: hisB (IG196_04270).
7. 3-(Imidazol-4-yl)-2-oxopropyl phosphate => L-Histidinol phosphate. Reaction R03243.
8. L-Histidinol phosphate => L-Histidinol. L-Histidinol phosphate + H2O <=> L-Histidinol + Orthophosphate (R03013, EC 3.1.3.15). Catalysed by histidinol-phosphatase: hisN (IG196_03325).
9. L-Histidinol => L-Histidinal. L-Histidinol + NAD+ <=> L-Histidinal + NADH + H+ (R03012, EC 1.1.1.23). Catalysed by histidinol dehydrogenase: hisD (IG196_04250).
10. L-Histidinal => L-Histidine. L-Histidinal + H2O + NAD+ <=> L-Histidine + NADH + H+ (R01163, EC 1.1.1.23). Catalysed by histidinol dehydrogenase: hisD.

## Ornithine biosynthesis, glutamate => ornithine (module M00028, complete in this genome)
1. L-Glutamate => N-Acetyl-L-glutamate. Acetyl-CoA + L-Glutamate <=> CoA + N-Acetyl-L-glutamate (R00259, EC 2.3.1.1). Catalysed by glutamate N-acetyltransferase / amino-acid N-acetyltransferase: argJ (IG196_24200); amino-acid N-acetyltransferase: argA (IG196_15390).
2. N-Acetyl-L-glutamate => N-Acetyl-L-glutamate 5-phosphate. ATP + N-Acetyl-L-glutamate <=> ADP + N-Acetyl-L-glutamate 5-phosphate (R02649, EC 2.7.2.8). Catalysed by acetylglutamate kinase: argB (IG196_02305).
3. N-Acetyl-L-glutamate 5-phosphate => N-Acetyl-L-glutamate 5-semialdehyde. N-Acetyl-L-glutamate 5-semialdehyde + Orthophosphate + NADP+ <=> N-Acetyl-L-glutamate 5-phosphate + NADPH + H+ (R03443, EC 1.2.1.38). Catalysed by N-acetyl-gamma-glutamyl-phosphate reductase: argC (IG196_30150).
4. N-Acetyl-L-glutamate 5-semialdehyde => N-Acetylornithine. N-Acetylornithine + 2-Oxoglutarate <=> N-Acetyl-L-glutamate 5-semialdehyde + L-Glutamate (R02283, EC 2.6.1.11). Catalysed by acetylornithine/N-succinyldiaminopimelate aminotransferase: IG196_22395.
5. N-Acetylornithine => L-Ornithine. N-Acetylornithine + H2O <=> Acetate + L-Ornithine (R00669, EC 3.5.1.16). Catalysed by acetylornithine deacetylase: argE (IG196_00710). Alternatively: N-Acetylornithine + L-Glutamate <=> L-Ornithine + N-Acetyl-L-glutamate (R02282, EC 2.3.1.35). Catalysed by glutamate N-acetyltransferase / amino-acid N-acetyltransferase: argJ.

## Glycolysis, core module involving three-carbon compounds (module M00002, complete in this genome)
1. Glycerone phosphate <=> D-Glyceraldehyde 3-phosphate. D-Glyceraldehyde 3-phosphate <=> Glycerone phosphate (R01015, EC 5.3.1.1). Catalysed by triosephosphate isomerase (TIM): IG196_20010.
2. D-Glyceraldehyde 3-phosphate <=> 3-Phospho-D-glyceroyl phosphate. D-Glyceraldehyde 3-phosphate + Orthophosphate + NAD+ <=> 3-Phospho-D-glyceroyl phosphate + NADH + H+ (R01061, EC 1.2.1.12). Catalysed by glyceraldehyde 3-phosphate dehydrogenase (phosphorylating): gap (IG196_30455).
3. 3-Phospho-D-glyceroyl phosphate <=> 3-Phospho-D-glycerate. Reaction R01512.
4. 3-Phospho-D-glycerate <=> 2-Phospho-D-glycerate. 2-Phospho-D-glycerate <=> 3-Phospho-D-glycerate (R01518, EC 5.4.2.11). Catalysed by 2,3-bisphosphoglycerate-dependent phosphoglycerate mutase: gpmA (IG196_23845).
5. 2-Phospho-D-glycerate <=> Phosphoenolpyruvate. 2-Phospho-D-glycerate <=> Phosphoenolpyruvate + H2O (R00658, EC 4.2.1.11). Catalysed by enolase 1/2/3: eno (IG196_10540).
6. Phosphoenolpyruvate => Pyruvate. ATP + Pyruvate <=> ADP + Phosphoenolpyruvate (R00200, EC 2.7.1.40). Catalysed by pyruvate kinase: pyk (IG196_29655).

## Shikimate pathway, phosphoenolpyruvate + erythrose-4P => chorismate (module M00022, complete in this genome)
1. Phosphoenolpyruvate + D-Erythrose 4-phosphate => 2-Dehydro-3-deoxy-D-arabino-heptonate 7-phosphate. Phosphoenolpyruvate + D-Erythrose 4-phosphate + H2O <=> 2-Dehydro-3-deoxy-D-arabino-heptonate 7-phosphate + Orthophosphate (R01826, EC 2.5.1.54). Catalysed by 3-deoxy-7-phosphoheptulonate synthase: IG196_03120.
2. 2-Dehydro-3-deoxy-D-arabino-heptonate 7-phosphate => 3-Dehydroquinate. 2-Dehydro-3-deoxy-D-arabino-heptonate 7-phosphate <=> 3-Dehydroquinate + Orthophosphate (R03083, EC 4.2.3.4). Catalysed by 3-dehydroquinate synthase: aroB (IG196_04150).
3. 3-Dehydroquinate => 3-Dehydroshikimate. Reaction R03084.
4. 3-Dehydroshikimate => Shikimate. Shikimate + NADP+ <=> 3-Dehydroshikimate + NADPH + H+ (R02413, EC 1.1.1.25). Catalysed by shikimate dehydrogenase: aroE (IG196_03075).
5. Shikimate => Shikimate 3-phosphate. Reaction R02412.
6. Shikimate 3-phosphate => 5-O-(1-Carboxyvinyl)-3-phosphoshikimate. Reaction R03460.
7. 5-O-(1-Carboxyvinyl)-3-phosphoshikimate => Chorismate. 5-O-(1-Carboxyvinyl)-3-phosphoshikimate <=> Chorismate + Orthophosphate (R01714, EC 4.2.3.5). Catalysed by chorismate synthase: aroC (IG196_11180).

## Pentose phosphate pathway, non-oxidative phase, fructose-6P => ribose-5P (module M00007, complete in this genome)
1. D-Fructose 6-phosphate + D-Glyceraldehyde 3-phosphate <=> D-Erythrose 4-phosphate + D-Xylulose 5-phosphate (R01067, EC 2.2.1.1). Catalysed by transketolase: IG196_02235.
2. D-Erythrose 4-phosphate + D-Fructose 6-phosphate <=> Sedoheptulose 7-phosphate + D-Glyceraldehyde 3-phosphate. Reaction R08575.
3. Sedoheptulose 7-phosphate + D-Glyceraldehyde 3-phosphate <=> D-Ribose 5-phosphate + D-Xylulose 5-phosphate (R01641, EC 2.2.1.1). Catalysed by transketolase: IG196_02235.
4. D-Xylulose 5-phosphate <=> D-Ribulose 5-phosphate. D-Ribulose 5-phosphate <=> D-Xylulose 5-phosphate (R01529, EC 5.1.3.1). Catalysed by ribulose-phosphate 3-epimerase: rpe (IG196_01525).
5. D-Ribulose 5-phosphate <=> D-Ribose 5-phosphate. D-Ribose 5-phosphate <=> D-Ribulose 5-phosphate (R01056, EC 5.3.1.6). Catalysed by ribose 5-phosphate isomerase A: rpiA (IG196_17945).

## Arginine biosynthesis, ornithine => arginine (module M00844, complete in this genome)
1. Carbamoyl phosphate + L-Ornithine => L-Citrulline. Carbamoyl phosphate + L-Ornithine <=> Orthophosphate + L-Citrulline (R01398, EC 2.1.3.3). Catalysed by ornithine carbamoyltransferase: argF (IG196_22400).
2. L-Citrulline + L-Aspartate => N-(L-Arginino)succinate. ATP + L-Citrulline + L-Aspartate <=> AMP + Diphosphate + N-(L-Arginino)succinate (R01954, EC 6.3.4.5). Catalysed by argininosuccinate synthase: argG (IG196_21895).
3. N-(L-Arginino)succinate => L-Arginine + Fumarate. N-(L-Arginino)succinate <=> Fumarate + L-Arginine (R01086, EC 4.3.2.1). Catalysed by argininosuccinate lyase: argH (IG196_05960).

## Cysteine biosynthesis, serine => cysteine (module M00021, complete in this genome)
1. L-Serine => O-Acetyl-L-serine. L-Serine + Acetyl-CoA <=> O-Acetyl-L-serine + CoA (R00586, EC 2.3.1.30). Catalysed by serine O-acetyltransferase: cysE (IG196_20350).
2. O-Acetyl-L-serine + Hydrogen sulfide => L-Cysteine. O-Acetyl-L-serine + Hydrogen sulfide <=> L-Cysteine + Acetate (R00897, EC 2.5.1.47). Catalysed by cysteine synthase: cysK (IG196_02715).

## Phenylalanine biosynthesis, chorismate => phenylpyruvate => phenylalanine (module M00024, complete in this genome)
1. Chorismate <=> Prephenate (R01715, EC 5.4.99.5). Catalysed by chorismate mutase / prephenate dehydratase: pheA (IG196_07910).
2. Prephenate => Phenylpyruvate. Prephenate <=> Phenylpyruvate + H2O + CO2 (R01373, EC 4.2.1.51). Catalysed by chorismate mutase / prephenate dehydratase: pheA.
3. Phenylpyruvate => L-Phenylalanine. Reaction R00694.

## Isoleucine biosynthesis, pyruvate => 2-oxobutanoate (module M00535, partly present)
1. Pyruvate => (R)-2-Methylmalate. Reaction R07399.
2. (R)-2-Methylmalate => 2-Methylmaleate. (R)-2-Methylmalate <=> 2-Methylmaleate + H2O (R03896, EC 4.2.1.35). Catalysed by 3-isopropylmalate/(R)-2-methylmalate dehydratase large subunit: leuC (IG196_06305); 3-isopropylmalate/(R)-2-methylmalate dehydratase small subunit: leuD (IG196_06300).
3. 2-Methylmaleate => D-erythro-3-Methylmalate. 2-Methylmaleate + H2O <=> D-erythro-3-Methylmalate (R03898, EC 4.2.1.35). Catalysed by 3-isopropylmalate/(R)-2-methylmalate dehydratase large subunit: leuC; 3-isopropylmalate/(R)-2-methylmalate dehydratase small subunit: leuD.
4. D-erythro-3-Methylmalate => 2-Oxobutanoate. 2-Oxobutanoate + CO2 + NADH + H+ <=> D-erythro-3-Methylmalate + NAD+ (R00994, EC 1.1.1.85). Catalysed by 3-isopropylmalate dehydrogenase: leuB (IG196_06295).

## Serine biosynthesis, glycerate-3P => serine (module M00020, partly present)
1. 3-Phospho-D-glycerate <=> 3-Phosphonooxypyruvate. Reaction R01513.
2. 3-Phosphonooxypyruvate <=> O-Phospho-L-serine. O-Phospho-L-serine + 2-Oxoglutarate <=> 3-Phosphonooxypyruvate + L-Glutamate (R04173, EC 2.6.1.52). Catalysed by phosphoserine aminotransferase: serC (IG196_07915).
3. O-Phospho-L-serine => L-Serine. O-Phospho-L-serine + H2O <=> L-Serine + Orthophosphate (R00582, EC 3.1.3.3). Catalysed by phosphoserine phosphatase: serB (IG196_13580).

## Further reactions
- L-Homoserine => O-Succinyl-L-homoserine. Succinyl-CoA + L-Homoserine <=> CoA + O-Succinyl-L-homoserine (R01777, EC 2.3.1.46). Catalysed by homoserine O-acetyltransferase/O-succinyltransferase: IG196_23175.
- L-Homocysteine => L-Methionine. 5-Methyltetrahydropteroyltri-L-glutamate + L-Homocysteine <=> Tetrahydropteroyltri-L-glutamate + L-Methionine (R04405, EC 2.1.1.14). Catalysed by 5-methyltetrahydropteroyltriglutamate--homocysteine methyltransferase: metE (IG196_11795).
- N-Acetyl-L-citrulline => L-Citrulline. N-Acetyl-L-citrulline + H2O <=> Acetate + L-Citrulline (R09107, EC 3.5.1.16). Catalysed by acetylornithine deacetylase: argE.
- 1-(2-Carboxyphenylamino)-1-deoxy-D-ribulose 5-phosphate => Indoleglycerol phosphate. 1-(2-Carboxyphenylamino)-1-deoxy-D-ribulose 5-phosphate <=> Indoleglycerol phosphate + CO2 + H2O (R03508, EC 4.1.1.48). Catalysed by indole-3-glycerol phosphate synthase: trpC (IG196_01800).
- Oxaloacetate + Acetyl-CoA => Citrate. Citrate + CoA <=> Acetyl-CoA + H2O + Oxaloacetate (R00351, EC 2.3.3.1, 2.3.3.5). Catalysed by citrate synthase: IG196_05530, gltA (IG196_06315); 2-methylcitrate synthase: prpC (IG196_22950).
- L-Arogenate => L-Phenylalanine. L-Arogenate <=> L-Phenylalanine + H2O + CO2 (R00691, EC 4.2.1.51). Catalysed by chorismate mutase / prephenate dehydratase: pheA.
- alpha-Isopropylmalate => (2R,3S)-3-Isopropylmalate. (2R,3S)-3-Isopropylmalate <=> alpha-Isopropylmalate (R10170, EC 4.2.1.33). Catalysed by 3-isopropylmalate/(R)-2-methylmalate dehydratase large subunit: leuC; 3-isopropylmalate/(R)-2-methylmalate dehydratase small subunit: leuD.
- (2R,3S)-3-Isopropylmalate => 4-Methyl-2-oxopentanoate. (2R,3S)-3-Isopropylmalate + NAD+ <=> 4-Methyl-2-oxopentanoate + CO2 + NADH + H+ (R10052, EC 1.1.1.85). Catalysed by 3-isopropylmalate dehydrogenase: leuB.
- L-Glutamine => L-Glutamate. 2 L-Glutamate + NADP+ <=> L-Glutamine + 2-Oxoglutarate + NADPH + H+ (R00114, EC 1.4.1.13). Catalysed by glutamate synthase (NADPH) large chain: IG196_04180.
- L-Threonine <=> Glycine. L-Threonine <=> Glycine + Acetaldehyde (R00751, EC 4.1.2.48). Catalysed by threonine aldolase: ltaE (IG196_01790), ltaE (IG196_25020).
- 2-Oxoglutarate <=> L-Glutamate. L-Alanine + 2-Oxoglutarate <=> Pyruvate + L-Glutamate (R00258, EC 2.6.1.2). Catalysed by alanine-synthesizing transaminase: IG196_10230.
- O-Phospho-L-serine => L-Cysteine. O-Phospho-L-serine + Hydrogen sulfide <=> L-Cysteine + Orthophosphate (R07274, EC 2.5.1.47). Catalysed by cysteine synthase: cysK.
- O-Acetyl-L-serine => S-Sulfo-L-cysteine. O-Acetyl-L-serine + Thiosulfate <=> S-Sulfo-L-cysteine + Acetate (R03132, EC 2.5.1.144). Catalysed by S-sulfo-L-cysteine synthase (O-acetyl-L-serine-dependent): cysM (IG196_05445).
- L-Histidinol => L-Histidine. L-Histidinol + 2 NAD+ + H2O <=> L-Histidine + 2 NADH + 2 H+ (R01158, EC 1.1.1.23). Catalysed by histidinol dehydrogenase: hisD.

## Modules complete in this genome
- Valine/isoleucine biosynthesis, pyruvate => valine / 2-oxobutanoate => isoleucine (M00019)
- Cysteine biosynthesis, serine => cysteine (M00021)
- Shikimate pathway, phosphoenolpyruvate + erythrose-4P => chorismate (M00022)
- Tryptophan biosynthesis, chorismate => tryptophan (M00023)
- Phenylalanine biosynthesis, chorismate => phenylpyruvate => phenylalanine (M00024)
- Tyrosine biosynthesis, chorismate => HPP => tyrosine (M00025)
- Histidine biosynthesis, PRPP => histidine (M00026)
- Ornithine biosynthesis, glutamate => ornithine (M00028)
- Citrate cycle, first carbon oxidation, oxaloacetate => 2-oxoglutarate (M00010)
- Glycolysis, core module involving three-carbon compounds (M00002)
- Pentose phosphate pathway, non-oxidative phase, fructose-6P => ribose-5P (M00007)
- Lysine biosynthesis, succinyl-DAP pathway, aspartate => lysine (M00016)
- Isoleucine biosynthesis, threonine => 2-oxobutanoate => isoleucine (M00570)
- Leucine biosynthesis, 2-oxoisovalerate => 2-oxoisocaproate (M00432)
- Arginine biosynthesis, ornithine => arginine (M00844)
